Glycolysis / Gluconeogenesis in Streptococcus pyogenes
Subsystem of mmc5 (jimkell/mostSandbox), a genome-scale metabolic model of Streptococcus pyogenes. It holds 13 reactions and 18 genes.
The model file names no subsystems; reactions are grouped by the subsystem or pathway that their identifiers have in BiGG, VMH, KEGG or MetaCyc, so a group may be only a fragment of its pathway.

1. glycogen phosphorylase (GLCP), EC 2.4.1.1
   Glycogen + Phosphate → D-Glucose 1-phosphate  (cytosol)
   Genes: Spy49_1025c

2. L-lactate dehydrogenase (LDH_L), EC 1.1.1.27
   L-Lactate + Nicotinamide adenine dinucleotide ⇌ H+ + Nicotinamide adenine dinucleotide - reduced + Pyruvate  (cytosol)
   Genes: Spy49_0904c

3. pyruvate dehydrogenase (PDH), EC 1.2.1, 1.2.1.51, 1.2.4.1
   Coenzyme A + Nicotinamide adenine dinucleotide + Pyruvate → Acetyl-CoA + CO2 + Nicotinamide adenine dinucleotide - reduced  (cytosol)
   Genes: (Spy49_0807) and (Spy49_0808) and (Spy49_0809) and (Spy49_0810)

4. hexokinase (D-glucose:ATP) (HEX1), EC 2.7.1.2
   ATP + D-Glucose → ADP + D-Glucose 6-phosphate + H+  (cytosol)
   Genes: Spy49_1181c

5. glucose-6-phosphate isomerase (PGI), EC 5.3.1.9
   D-Glucose 6-phosphate ⇌ D-Fructose 6-phosphate  (cytosol)
   Genes: Spy49_0188

6. phosphofructokinase (PFK), EC 2.7.1.11
   ATP + D-Fructose 6-phosphate → ADP + D-Fructose 1,6-bisphosphate + H+  (cytosol)
   Genes: Spy49_1018c

7. fructose-bisphosphate aldolase (FBA), EC 4.1.2.13
   D-Fructose 1,6-bisphosphate ⇌ Dihydroxyacetone phosphate + Glyceraldehyde 3-phosphate  (cytosol)
   Genes: Spy49_1559c

8. triose-phosphate isomerase (TPI), EC 5.3.1.1
   Dihydroxyacetone phosphate ⇌ Glyceraldehyde 3-phosphate  (cytosol)
   Genes: Spy49_0516

9. glyceraldehyde-3-phosphate dehydrogenase (NAD) (GAPD), EC 1.2.1.12
   Glyceraldehyde 3-phosphate + Nicotinamide adenine dinucleotide + Phosphate ⇌ 3-Phospho-D-glyceroyl phosphate + H+ + Nicotinamide adenine dinucleotide - reduced  (cytosol)
   Genes: Spy49_0234

10. phosphoglycerate kinase (PGK), EC 2.7.2.3
   3-Phospho-D-glyceroyl phosphate + ADP ⇌ 3-Phospho-D-glycerate + ATP  (cytosol)
   Genes: Spy49_1553c

11. phosphoglycerate mutase (PGM), EC 5.4.2.1
   3-Phospho-D-glycerate ⇌ D-Glycerate 2-phosphate  (cytosol)
   Genes: (Spy49_0505c) or (Spy49_1143c) or (Spy49_1379c)

12. enolase (ENO), EC 4.2.1.11
   D-Glycerate 2-phosphate ⇌ H2O + Phosphoenolpyruvate  (cytosol)
   Genes: Spy49_0563

13. pyruvate kinase (PYK), EC 2.7.1.40
   ADP + H+ + Phosphoenolpyruvate → ATP + Pyruvate  (cytosol)
   Genes: Spy49_1017c

Genes: Spy49_1559c, Spy49_1025c, Spy49_1018c, Spy49_0516, Spy49_0505c, Spy49_1143c, Spy49_1379c, Spy49_1553c, Spy49_0904c, Spy49_0188, Spy49_1181c, Spy49_0234, Spy49_1017c, Spy49_0807, Spy49_0808, Spy49_0809, Spy49_0810, Spy49_0563